Cardiolipin Biosynthesis CL(18:2(9Z,12Z)/18:1(9Z)/18:2(9Z,11Z)/18:2(9Z,11Z)) (SMP0657358)

Organism: Rattus norvegicus
Category: Metabolite Pathway / Metabolic
Propagated by homology from SMP0217457

Summary
Cardiolipin (CL) is an important component of the inner mitochondrial membrane where it constitutes about 20% of the total lipid composition. It is essential for the optimal function of numerous enzymes that are involved in mitochondrial energy metabolism (Wikipedia). Cardiolipin biosynthesis occurs mainly in the mitochondria, but there also exists an alternative synthesis route for CDP-diacylglycerol that takes place in the endoplasmic reticulum. This second route may supplement this pathway. All membrane-localized enzymes are coloured dark green in the image. First, dihydroxyacetone phosphate (or glycerone phosphate) from glycolysis is used by the cytosolic enzyme glycerol-3-phosphate dehydrogenase [NAD(+)] to synthesize sn-glycerol 3-phosphate. Second, the mitochondrial outer membrane enzyme glycerol-3-phosphate acyltransferase esterifies an acyl-group to the sn-1 position of sn-glycerol 3-phosphate to form 1-acyl-sn-glycerol 3-phosphate (lysophosphatidic acid or LPA). Third, the enzyme 1-acyl-sn-glycerol-3-phosphate acyltransferase converts LPA into phosphatidic acid (PA or 1,2-diacyl-sn-glycerol 3-phosphate) by esterifying an acyl-group to the sn-2 position of the glycerol backbone. PA is then transferred to the inner mitochondrial membrane to continue cardiolipin synthesis. Fourth, magnesium-dependent phosphatidate cytidylyltransferase catalyzes the conversion of PA into CDP-diacylglycerol. Fifth, CDP-diacylglycerol--glycerol-3-phosphate 3-phosphatidyltransferase synthesizes phosphatidylglycerophosphate (PGP). Sixth, phosphatidylglycerophosphatase and protein-tyrosine phosphatase dephosphorylates PGP to form phosphatidylglycerol (PG). Last, cardiolipin synthase catalyzes the synthesis of cardiolipin by transferring a phosphatidyl group from a second CDP-diacylglycerol to PG. It requires a divalent metal cation cofactor.

References
PMID 15057822, PMID 22673903, PMID 15489334, PMID 15632090